Biotin metabolism - Mycobacterium leprae Br4923
KEGG pathway mlb00780
Organism: Mycobacterium leprae Br4923 (Prokaryotes > Bacteria > Actinomycetota > Mycobacterium)
Genes are placed on KEGG's reference pathway by orthology. The organism may not use every step.
Only part of this genome's gene assignments is listed here.
Class: Metabolism > Metabolism of cofactors and vitamins

[Biotin biosynthesis, pimeloyl-ACP/CoA => biotin (module M00123, complete in this genome)]
(1) Pimeloyl-[acyl-carrier protein] => 8-Amino-7-oxononanoate. Pimeloyl-[acyl-carrier protein] + L-Alanine <=> 8-Amino-7-oxononanoate + Acyl-carrier protein + CO2 (R10124, EC 2.3.1.47). Catalysed by 8-amino-7-oxononanoate synthase: bioF (MLBr01217).
(2) New starting compound: Pimeloyl-CoA => 8-Amino-7-oxononanoate. Pimeloyl-CoA + L-Alanine <=> 8-Amino-7-oxononanoate + CoA + CO2 (R03210, EC 2.3.1.47). Catalysed by 8-amino-7-oxononanoate synthase: bioF.
(3) 8-Amino-7-oxononanoate => 7,8-Diaminononanoate. S-Adenosyl-L-methionine + 8-Amino-7-oxononanoate <=> S-Adenosyl-4-methylthio-2-oxobutanoate + 7,8-Diaminononanoate (R03231, EC 2.6.1.62). Catalysed by adenosylmethionine---8-amino-7-oxononanoate aminotransferase: bioA (MLBr01216).
(4) 7,8-Diaminononanoate => Dethiobiotin. ATP + 7,8-Diaminononanoate + CO2 <=> ADP + Orthophosphate + Dethiobiotin (R03182, EC 6.3.3.3). Catalysed by dethiobiotin synthetase: bioD (MLBr01218).
(5) Dethiobiotin => Biotin. Dethiobiotin + Sulfur donor + 2 S-Adenosyl-L-methionine + 2 e- + 2 H+ <=> Biotin + 2 L-Methionine + 2 5'-Deoxyadenosine (R01078, EC 2.8.1.6). Catalysed by biotin synthase: bioB (MLBr01220).

[Further reactions]
* 3-Ketoglutaryl-[acp] methyl ester => 3-Hydroxyglutaryl-[acp] methyl ester. 3-Ketoglutaryl-[acp] methyl ester + NADPH + H+ <=> 3-Hydroxyglutaryl-[acp] methyl ester + NADP+ (R10116, EC 1.1.1.100). Catalysed by 3-oxoacyl-[acyl-carrier protein] reductase: fabG4 (MLBr02565).
* 3-Ketopimeloyl-[acp] methyl ester => 3-Hydroxypimeloyl-[acp] methyl ester. 3-Ketopimeloyl-[acp] methyl ester + NADPH + H+ <=> 3-Hydroxypimeloyl-[acp] methyl ester + NADP+ (R10120, EC 1.1.1.100). Catalysed by 3-oxoacyl-[acyl-carrier protein] reductase: fabG4.
* 8-Amino-7-(carboxyamino)nonanoate => Dethiobiotin. 8-Amino-7-(carboxyamino)nonanoate + ATP <=> Dethiobiotin + ADP + Orthophosphate (R12934, EC 6.3.3.3). Catalysed by dethiobiotin synthetase: bioD.
* Biotin => Biotinyl-5'-AMP. ATP + Biotin <=> Diphosphate + Biotinyl-5'-AMP (R01074, EC 6.3.4.15). Catalysed by BirA family transcriptional regulator, biotin operon repressor / biotin---[acetyl-CoA-carboxylase] ligase: birA (MLBr00732).
* Biotinyl-5'-AMP => Holo-[carboxylase]. Biotinyl-5'-AMP + Apo-[carboxylase] <=> AMP + Holo-[carboxylase] (R05145, EC 6.3.4.15). Catalysed by BirA family transcriptional regulator, biotin operon repressor / biotin---[acetyl-CoA-carboxylase] ligase: birA.

[Modules complete in this genome]
* Biotin biosynthesis, pimeloyl-ACP/CoA => biotin (M00123)
